1-Acyl-sn-glycero-3-phosphoglycerol (N-C18:0) metabolism (SMP0692428)

Organism: Prevotella bivia DSM 20514
Category: Metabolite Pathway / Metabolic
Propagated by homology from SMP0653507

Description:
The metabolism of 1-Acyl-sn-glycero-3-phosphoethanolamine compounds represents a tightly coordinated sequence of biosynthetic and degradative processes that connect lipid metabolism with central carbon pathways such as glycolysis. The pathway typically begins with the formation of glycerol 3-phosphate, generated through the NADPH-dependent reduction of dihydroxyacetone phosphate (DHAP) by glycerol-3-phosphate dehydrogenase, linking the lipid pathway to glycolytic intermediates. This glycerol 3-phosphate then serves as a foundational scaffold for phospholipid biosynthesis. In the first acylation step, glycerol-3-phosphate acyltransferase transfers an acyl group from a corresponding acyl-CoA (such as lauroyl-, myristoyl-, or palmitoyl-CoA) to the sn-1 position, producing a lysophosphatidic acid (LysoPA) species. A second acyl chain, typically unsaturated, is added at the sn-2 position by 1-acylglycerol-3-phosphate O-acyltransferase, forming a fully acylated phosphatidic acid (PA). This PA is then activated by CDP-diglyceride synthetase using cytidine triphosphate (CTP) to yield CDP-diacylglycerol (CDP-DG), a key intermediate in the biosynthesis of phospholipids. Through the action of phosphatidylserine synthase, L-serine is incorporated to form phosphatidylserine (PS), which is subsequently decarboxylated by phosphatidylserine decarboxylase to produce phosphatidylethanolamine (PE). This PE can then undergo N-acylation of its ethanolamine headgroup, catalyzed by phospholipase A1, which transfers an additional acyl group (often saturated) from an acyl-CoA to form 1-Acyl-sn-glycero-3-phosphoethanolamine (N-acyl-PE). At this point, the N-acyl-PE molecule may function as a membrane-associated signaling or structural lipid. However, it can also be routed back into central metabolism. Glycerophosphoryl diester phosphodiesterase hydrolyzes the compound to yield 1-acyl-sn-glycerol 3-phosphate, ethanolamine, and a proton. The liberated ethanolamine is further catabolized by ethanolamine ammonia-lyase, which converts it into acetaldehyde and ammonia. Acetaldehyde is then oxidized by acetaldehyde dehydrogenase in the presence of NAD⁺ and Coenzyme A to form acetyl-CoA, a core metabolic intermediate that feeds directly into the TCA cycle or glycolysis via the acetyl-CoA.